One subsystem of AGORA2 Staphylococcus aureus M1126, a genome-scale metabolic model of Staphylococcus aureus M1126, version 2.01: 10 reactions and 8 genes.

- ATP + Nicotinamide adenine dinucleotide -> ADP + proton + Nicotinamide adenine dinucleotide phosphate in the cytosol. NAD Kinase (EC 2.7.1.23), encoded by WW7_RS08610. Rhea 18632; KEGG R00104; MetaNetX MNXR101882.
- dTTP + Nicotinamide adenine dinucleotide -> dTDP + proton + Nicotinamide adenine dinucleotide phosphate in the cytosol. NAD kinase (dTTP) (EC 2.7.1.23), encoded by WW7_RS08610. MetaNetX MNXR94325.
- hydrogenphosphate + N-Ribosylnicotinamide <-> proton + Nicotinamide + alpha-D-Ribose 1-phosphate in the cytosol. Purine-Nucleoside Phosphorylase (EC 2.4.2.-, 2.4.2.1), encoded by WW7_RS14265 or WW7_RS04450. KEGG R02294; MetaNetX MNXR103048.
- Water + Nicotinamide -> Nicotinate + Ammonium in the cytosol. nicotinamidase (EC 3.5.1.19), encoded by WW7_RS13240. MetaNetX MNXR83458.
- proton + Nicotinate + 5-Phospho-alpha-D-ribose 1-diphosphate -> Nicotinate D-ribonucleotide + Diphosphate in the cytosol. NAPRTase (EC 2.4.2.11), encoded by WW7_RS13215. MetaNetX MNXR101910.
- ATP + proton + Nicotinate D-ribonucleotide -> Deamino-NAD+ + Diphosphate in the cytosol. Nicotinate-Nucleotide Adenylyltransferase (EC 2.7.7.1, 2.7.7.18), encoded by 1169266.3.1433_4.peg. Rhea 22863; KEGG R03005; MetaNetX MNXR101978.
- ATP + Deamino-NAD+ + Ammonium -> AMP + proton + Nicotinamide adenine dinucleotide + Diphosphate in the cytosol. NAD synthase (nh3) (EC 6.3.1.5, 6.3.5.1), encoded by 1169266.3.1781.peg. Rhea 21191; KEGG R00189; MetaNetX MNXR101897.
- 5,6-Dimethylbenzimidazole + Nicotinate D-ribonucleotide -> N1-(5-Phospho-alpha-D-ribosyl)-5,6-dimethylbenzimidazole + proton + Nicotinate in the cytosol. Nicotinate-nucleotide dimethylbenzimidazole phosphoribosyltransferase (EC 2.4.2.21), no gene assigned. MetaNetX MNXR3837.
- proton + Nicotinate + alpha-D-Ribose 1-phosphate <-> Nicotinate D-ribonucleoside + hydrogenphosphate in the cytosol. nucleotide phosphatase (EC 2.4.2.1), encoded by WW7_RS14265 or WW7_RS04450. MetaNetX MNXR3856.
- Water + Nicotinate D-ribonucleotide -> Nicotinate D-ribonucleoside + hydrogenphosphate in the cytosol. Nicotinate D-Ribonucleotide Phosphohydrolase (EC 3.1.3.-, 3.1.3.5), encoded by WW7_RS17215. Rhea 30938; KEGG R03346; MetaNetX MNXR102027.

Genes: WW7_RS08610, 1169266.3.1781.peg, WW7_RS13215, WW7_RS13240, 1169266.3.1433_4.peg, WW7_RS14265, WW7_RS04450, WW7_RS17215

Subsystem: NAD metabolism